One subsystem of 1408283.5 (emmamglass/PATHGENN), a genome-scale metabolic model of Clostridium botulinum CDC_1436: 16 reactions and 27 genes.
The model file names no subsystems; reactions are grouped by the subsystem or pathway that their identifiers have in BiGG, VMH, KEGG or MetaCyc, so a group may be only a fragment of its pathway.
Identifiers like cbi:CLJ_B1863 are KEGG genes, often of other species, which seem to stand in for this genome's matching genes.

1. rxn07849, EC 1.2.99.5
   Formylmethanofuran + H2O <=> Methanofuran + Formate  (cytosol)
   Genes: cbi:CLJ_B1863 or dat:HRM2_03480 or meb:Abm4_0137 or dth:DICTH_1969

2. Formate dehydrogenase (NADP+), EC 1.17.1.10, 1.2.1.43
   NADP + Formate => NADPH + CO2  (cytosol)
   Genes: sus:Acid_3510 or dbr:Deba_1743

3. 5,10-methylenetetrahydromethanopterin:glycine hydroxymethyltransferase, EC 2.1.2.-, 2.1.2.1
   H4MPT + L-Serine <=> 5,10-Methylenetetrahydromethanopterin + H2O + Glycine  (cytosol)
   Genes: aji:C0Z10_10315 or cbl:CLK_1980

4. Methanol:Coenzyme M Methyltransferase, EC 2.1.1.-, 2.1.1.90
   CoM + Methanol => Methyl CoM + H2O  (cytosol)
   Genes: mmak:MMKA1_09200 or cbi:CLJ_B1598

5. dimethylamine:5-hydroxybenzimidazolylcobamide Co-methyltransferase, EC 2.1.1.249
   (CH3)2NH + CoM <=> Methanamine + Methyl CoM  (cytosol)
   Genes: cbi:CLJ_B1597

6. Methylamine:L-glutamate N-methyltransferase, EC 2.1.1.21
   Methanamine + L-Glutamate <=> N-Methyl-L-glutamate + NH3  (cytosol)
   Genes: mana:MAMMFC1_02802

7. carbon-monoxide,water:ferredoxin oxidoreductase, EC 1.2.7.4
   CO2 + 3 H+ + Reducedferredoxin <=> CO + H2O + Oxidizedferredoxin  (cytosol)
   Genes: cbi:CLJ_B2428 or cbi:CLJ_B1446 or cbi:CLJ_B1447

8. D-Arabino-Hex-3-Ulose-6-Phosphate Isomerase, EC 5.3.1.27
   D-arabino-6-Phospho-hex-3-ulose <=> D-fructose-6-phosphate  (cytosol)
   Genes: abi:Aboo_0638 or jeo:JMA_29160 or metz:METMT2_0042

9. Fructose-1,6-Bisphosphatase, Putative / D-Fructose-1,6-Bisphosphate 1-Phosphohydrolase, Putative / Fbpase, Putative, EC 3.1.3.11
   D-fructose-1,6-bisphosphate + H2O <=> Phosphate + D-fructose-6-phosphate  (cytosol)
   Genes: cbo:CBO2616 or cbi:CLJ_B0592

10. Phosphofructokinase, EC 2.7.1.11
   ATP + D-fructose-6-phosphate <=> ADP + H+ + D-fructose-1,6-bisphosphate  (cytosol)
   Genes: cbl:CLK_2805 or cbi:CLJ_B2197

11. Fructose-Bisphosphate Aldolase, Putative, EC 4.1.2.13
   Glycerone-phosphate + Glyceraldehyde3-phosphate <=> D-fructose-1,6-bisphosphate  (cytosol)
   Genes: cbi:CLJ_B0240

12. (R)-2-phospho-3-sulfolactate phosphohydrolase, EC 3.1.3.71
   (2R)-Phosphosulfolactate + H2O => (2R)-3-Sulfolactate + Phosphate  (cytosol)
   Genes: cbi:CLJ_B3884

13. GTP:2-phospho-L-lactate guanylyltransferase, EC 2.7.7.68
   (2S)-2-(phosphonatooxy)propanoate + GTP <=> lactyl-(2)-diphospho-(5')-guanosine + PPi  (cytosol)
   Genes: mel:Metbo_1012

14. (2S)-Lactyl-2-Diphospho-5'-Guanosine:7,8-Didemethyl-8-Hydroxy-5-Deazariboflavin Lactylphosphotransferase, EC 2.7.8.28
   7,8-didemethyl-8-hydroxy-5-deazariboflavin + lactyl-(2)-diphospho-(5')-guanosine => 10-[(2S,3S,4R)-5-{[(1S)-1-carboxylatoethyl phosphonato]oxy}-2,3,4-trihydroxypentyl]-8-hydroxy- 2,4-dioxo-2H,3H,4H,10H-pyrimido[4,5-b]quinolin-3-ide + H+ + GMP  (cytosol)
   Genes: metb:AW729_08505

15. L-glutamate:coenzyme F420-0 ligase (GDP-forming), EC 6.3.2.31
   10-[(2S,3S,4R)-5-{[(1S)-1-carboxylatoethyl phosphonato]oxy}-2,3,4-trihydroxypentyl]-8-hydroxy- 2,4-dioxo-2H,3H,4H,10H-pyrimido[4,5-b]quinolin-3-ide + L-Glutamate + GTP => Coenzyme F420-1 + Phosphate + GDP + H+  (cytosol)
   Genes: metz:METMT2_1045

16. L-glutamate:coenzyme F420-1 ligase (GDP-forming), EC 6.3.2.34
   Coenzyme F420-1 + L-Glutamate + GTP => Coenzyme F420 + Phosphate + GDP + H+  (cytosol)
   Genes: metz:METMT2_1045

Genes: cbi:CLJ_B1863, dat:HRM2_03480, meb:Abm4_0137, dth:DICTH_1969, mana:MAMMFC1_02802, aji:C0Z10_10315, cbl:CLK_1980, cbo:CBO2616, cbi:CLJ_B0592, mmak:MMKA1_09200, cbi:CLJ_B1598, cbi:CLJ_B2428, cbi:CLJ_B1446, cbi:CLJ_B1447, cbi:CLJ_B1597, cbl:CLK_2805, cbi:CLJ_B2197, abi:Aboo_0638, jeo:JMA_29160, metz:METMT2_0042, sus:Acid_3510, dbr:Deba_1743, cbi:CLJ_B3884, mel:Metbo_1012, metz:METMT2_1045, metb:AW729_08505, cbi:CLJ_B0240

Subsystem: Methane metabolism